1287308.0 (lanl/friendlyNets): Exchange and demand reactions
Organism: Mesorhizobium sp. LSHC440B00
91 reactions.

Boundary reactions, extracellular space, both ways: H+; Fumarate; Succinate; L-methionine R-oxide; Pb; Xylose; PPi; Salicin; Cd2+; GLUM; D-Fructose; Glycerol-3-phosphate; H2O; Ubiquinone-8; Ubiquinol-8; Urea; Cu2+; L-Leucine; D-Mannitol; Cys-Gly; NH3; Ni2+; hexanesulfonate; Maltose; K+; Phosphate; L-Methionine; Zn2+; L-Histidine; Sucrose; ethanesulfonate; Dulcose; Taurine; Spermidine; D-Methionine; N-Acetyl-D-glucosamine; Butyro-betaine; Gly-Cys; Ursin; Putrescine; Allantoin; Phenylpropanoate; L-Arabinose; Amylotriose; Sorbitol; Heme; Cytosine; D-Mannose; Thiamin; Isethionate; butanesulfonate; Ectoine; BET; Sulfate; Na+; Mn2+; Co2+; ARSENOBETAINE; L-Methionine S-oxide; Cl-; Hg2+; D-Malate; D-Glucose; TRHL; D-Ribose; crotonobetaine; Sulfoacetate; Mg; H2S2O3; Maltohexaose; L-Isoleucine; BIOT; methanesulfonate; Uracil; L-Glutamine; L-Valine; L-Lysine; L-Cystine; Glycerol; Ala-Ala; Oxalate; Formate; fe3; O2; CO2.

Boundary reactions, cytosol, leaves the system: S-Adenosyl-4-methylthio-2-oxobutanoate; Biomass; glycogen(n-1).

Boundary reactions, extracellular space, enters the system: Ca2+; Fe2+; 1,2-Diacyl-sn-glycerol dioctadecanoyl.